Glycolysis / Gluconeogenesis in Bordetella pertussis (strain CS)
Subsystem of Path2Models BMID000000141480, a genome-scale metabolic model of Bordetella pertussis (strain CS). It holds 32 reactions and 47 genes.
The model assigns no subsystems; reactions are grouped by the KEGG pathway of their KEGG reaction, so a group may be only a fragment of its pathway. Arrows are two-way because the pipeline did not curate directions.

1. D-fructose-1,6-bisphosphate D-glyceraldehyde-3-phosphate-lyase (glycerone-phosphate-forming) (MNXR2184_i), EC 4.1.2.13
   D-fructofuranose 1,6-bisphosphate(4-) ⇌ D-glyceraldehyde 3-phosphate + glycerone phosphate  (intracellular)
   Genes: BPTD_1501

2. D-glyceraldehyde-3-phosphate:NAD+ oxidoreductase (phosphorylating) (MNXR2549_i), EC 1.2.1.12, 1.2.1.13, 1.2.1.59
   H(+) + NADH(2-) + 3-phosphonato-D-glyceroyl phosphate(4-) ⇌ D-glyceraldehyde 3-phosphate + NAD(+) + phosphate  (intracellular)
   Genes: BPTD_0995

3. D-glyceraldehyde-3-phosphate aldose-ketose-isomerase (MNXR5115_i), EC 5.3.1.1
   glycerone phosphate ⇌ D-glyceraldehyde 3-phosphate  (intracellular)
   Genes: BPTD_0800

4. D-glyceraldehyde-3-phosphate:NADP+ oxidoreductase (phosphorylating) (MNXR2550_i), EC 1.2.1.13, 1.2.1.59
   H(+) + 3-phosphonato-D-glyceroyl phosphate(4-) + NADPH ⇌ NADP(+) + D-glyceraldehyde 3-phosphate + phosphate  (intracellular)
   Genes: BPTD_0995

5. Acetaldehyde:NADP+ oxidoreductase (MNXR658_i), EC 1.2.1.3, 1.2.1.4, 1.2.1.5
   H2O + NADP(+) + acetaldehyde ⇌ 2 H(+) + acetate + NADPH  (intracellular)
   Genes: BPTD_0205 or BPTD_0355 or BPTD_0468

6. Acetaldehyde:NAD+ oxidoreductase (MNXR657_i), EC 1.17.1.4, 1.2.1.18, 1.2.1.19, 1.2.1.21, 1.2.1.22, 1.2.1.24, 1.2.1.28, 1.2.1.3, 1.2.1.31, 1.2.1.32, 1.2.1.36, 1.2.1.39, 1.2.1.41, 1.2.1.46, 1.2.1.47, 1.2.1.48, 1.2.1.5, 1.2.1.69, 1.2.1.8, 1.5.1.12
   H2O + acetaldehyde + NAD(+) ⇌ 2 H(+) + NADH(2-) + acetate  (intracellular)
   Genes: BPTD_0205 or BPTD_0355 or BPTD_0468

7. Acetate:CoA ligase (AMP-forming) (MNXR453_i), EC 6.2.1.1
   diphosphate(3-) + AMP + acetyl-CoA(4-) ⇌ CoA + acetate + ATP  (intracellular)
   Genes: BPTD_2334 or BPTD_2366 or BPTD_2841

8. Acetate:CoA ligase (ADP-forming) (MNXR9724_i), EC 6.2.1.13
   CoA + acetate + ATP ⇌ acetyl-CoA(4-) + ADP + phosphate  (intracellular)
   Genes: BPTD_2334 or BPTD_2366 or BPTD_2841

9. acetyl-CoA:enzyme N6-(dihydrolipoyl)lysine S-acetyltransferase (MNXR15075_i), EC 2.3.1.12
   dihydrolipoylprotein + acetyl-CoA(4-) ⇌ CoA + [Dihydrolipoyllysine-residue acetyltransferase] S-acetyldihydrolipoyllysine  (intracellular)
   Genes: BPTD_0989 or BPTD_0625 or BPTD_0635 or BPTD_0636 or BPTD_0988 or BPTD_0990 or BPTD_1114 or BPTD_1119 or BPTD_1707

10. R03270 (MNXR59470_i), EC 1.2.4.1
   H(+) + [Dihydrolipoyllysine-residue acetyltransferase] S-acetyldihydrolipoyllysine + Thiamine diphosphate ⇌ 2-Hydroxyethyl-ThPP + Enzyme N6-(lipoyl)lysine  (intracellular)
   Genes: BPTD_0635 or BPTD_0636 or BPTD_0988 or BPTD_1114 or BPTD_0625 or BPTD_0989 or BPTD_0990 or BPTD_1119 or BPTD_1707

11. pyruvate:thiamin diphosphate acetaldehydetransferase (decarboxylating) (MNXR59103_i), EC 1.2.4.1, 2.2.1.6, 4.1.1.1
   H(+) + H(+) + pyruvate + Thiamine diphosphate ⇌ CO(2) + 2-Hydroxyethyl-ThPP  (intracellular)
   Genes: BPTD_0635 or BPTD_0636 or BPTD_0988 or BPTD_1114 or BPTD_0466 or BPTD_0774 or BPTD_0785 or BPTD_0789 or BPTD_0790 or BPTD_0857 or BPTD_1517 or BPTD_1520 or BPTD_1836 or BPTD_3405 or BPTD_0625 or BPTD_0989 or BPTD_0990 or BPTD_1119 or BPTD_1707

12. pyruvate:ferredoxin 2-oxidoreductase (CoA-acetylating) (MNXR56605_i), EC 1.2.7.-, 1.2.7.1
   H(+) + CO(2) + reduced ferredoxin + acetyl-CoA(4-) ⇌ CoA + oxidized ferredoxin + pyruvate  (intracellular)
   Genes: BPTD_0625 or BPTD_0635 or BPTD_0636 or BPTD_0988 or BPTD_0989 or BPTD_0990 or BPTD_1114 or BPTD_1119 or BPTD_1707

13. (S)-Lactate:NAD+ oxidoreductase (MNXR3215_i), EC 1.1.1.27
   H(+) + NADH(2-) + pyruvate ⇌ (S)-lactate + NAD(+)  (intracellular)
   Genes: BPTD_0374 or BPTD_0496 or BPTD_1283 or BPTD_1648

14. ethanol:NAD+ oxidoreductase (MNXR648_i), EC 1.1.1.1, 1.1.1.6, 1.1.1.71, 1.1.1.78
   H(+) + NADH(2-) + acetaldehyde ⇌ ethanol + NAD(+)  (intracellular)
   Genes: BPTD_3696

15. Ethanol:NADP+ oxidoreductase (MNXR649_i), EC 1.1.1.1, 1.1.1.184, 1.1.1.191, 1.1.1.2, 1.1.1.21, 1.1.1.215, 1.1.1.263, 1.1.1.265, 1.1.1.283, 1.1.1.71, 1.1.1.72, 1.1.1.79, 1.1.1.91
   H(+) + NADPH + acetaldehyde ⇌ ethanol + NADP(+)  (intracellular)
   Genes: BPTD_3696

16. ethanol:cytochrome c oxidoreductase (MNXR59803_i), EC 1.1.2.8
   2 H(+) + 2 ferrocytochrome c + acetaldehyde ⇌ 2 ferricytochrome c + ethanol  (intracellular)
   Genes: BPTD_3696

17. ethanol:cytochrome c oxidoreductase (MNXR61040_i), EC 1.1.2.7
   2 H(+) + 2 a reduced cytochrome cL + acetaldehyde ⇌ ethanol + 2 Cytochrome cL  (intracellular)
   Genes: BPTD_3696

18. enzyme N6-(dihydrolipoyl)lysine:NAD+ oxidoreductase (MNXR60456_i), EC 1.8.1.4
   H(+) + NADH(2-) + Enzyme N6-(lipoyl)lysine ⇌ dihydrolipoylprotein + NAD(+)  (intracellular)
   Genes: BPTD_0625 or BPTD_0990 or BPTD_1119 or BPTD_1707 or BPTD_1117 or BPTD_1118 or BPTD_0635 or BPTD_0636 or BPTD_0988 or BPTD_0989 or BPTD_1114

19. ATP:pyruvate 2-O-phosphotransferase (MNXR4545_i), EC 2.7.1.40
   pyruvate + ATP ⇌ H(+) + ADP + phosphoenolpyruvate  (intracellular)
   Genes: BPTD_3290 or BPTD_2168 or BPTD_1420

20. 2-phospho-D-glycerate hydro-lyase (phosphoenolpyruvate-forming) (MNXR1898_i), EC 4.2.1.11
   H2O + phosphoenolpyruvate ⇌ 2-phospho-D-glycerate  (intracellular)
   Genes: BPTD_2343

21. 2-Phospho-D-glycerate 2,3-phosphomutase (MNXR4195_i), EC 5.4.2.1, 5.4.2.4
   3-phospho-D-glycerate ⇌ 2-phospho-D-glycerate  (intracellular)
   Genes: BPTD_0614 or BPTD_1439

22. ATP:oxaloacetate carboxy-lyase (transphosphorylating;phosphoenolpyruvate-forming) (MNXR4383_i), EC 4.1.1.49
   CO(2) + ADP + phosphoenolpyruvate ⇌ ATP + oxaloacetate  (intracellular)
   Genes: BPTD_0213

23. GTP:oxaloacetate carboxy-lyase (adding GTP;phosphoenolpyruvate-forming) (MNXR55831_i), EC 4.1.1.32
   H(+) + oxaloacetate + GTP ⇌ CO(2) + GDP(2-) + phosphoenolpyruvate  (intracellular)
   Genes: BPTD_0213

24. ITP:oxaloacetate carboxy-lyase (adding ITP; phosphoenolpyruvate-forming) (MNXR57656_i), EC 4.1.1.32, 4.1.1.49
   H(+) + CO(2) + phosphoenolpyruvate + IDP ⇌ ITP(3-) + oxaloacetate  (intracellular)
   Genes: BPTD_0213

25. D-Fructose-1,6-bisphosphate 1-phosphohydrolase (MNXR39683_i), EC 3.1.3.11
   H2O + D-fructofuranose 1,6-bisphosphate(4-) ⇌ beta-D-fructofuranose 6-phosphate(2-) + phosphate  (intracellular)
   Genes: BPTD_0865

26. alpha-D-Glucose 6-phosphate ketol-isomerase (MNXR35757_i), EC 5.3.1.9
   beta-D-fructofuranose 6-phosphate(2-) ⇌ alpha-D-glucose 6-phosphate(2-)  (intracellular)
   Genes: BPTD_1941 or BPTD_3104

27. alpha-D-Glucose 1-phosphate 1,6-phosphomutase (MNXR34277_i), EC 5.4.2.10, 5.4.2.2, 5.4.2.5, 5.4.2.6, 5.4.2.8
   alpha-D-glucose 6-phosphate(2-) ⇌ alpha-D-glucose 1-phosphate(2-)  (intracellular)
   Genes: BPTD_3103

28. alpha-D-Glucose 6-phosphate ketol-isomerase (MNXR6501_i), EC 5.1.3.15, 5.3.1.9
   alpha-D-glucose 6-phosphate(2-) ⇌ beta-D-glucose 6-phosphate(2-)  (intracellular)
   Genes: BPTD_1941 or BPTD_3104

29. D-glucose-6-phosphate aldose-ketose-isomerase (MNXR31472_i), EC 5.3.1.9
   beta-D-fructofuranose 6-phosphate(2-) ⇌ beta-D-glucose 6-phosphate(2-)  (intracellular)
   Genes: BPTD_1941 or BPTD_3104

30. ATP:D-fructose-6-phosphate 1-phosphotransferase (MNXR39694_i), EC 2.7.1.11
   H(+) + D-fructofuranose 1,6-bisphosphate(4-) + ADP ⇌ ATP + beta-D-fructofuranose 6-phosphate(2-)  (intracellular)
   Genes: BPTD_0865

31. ADP:D-fructose-6-phosphate 1-phosphotransferase (MNXR39702_i), EC 2.7.1.146
   H(+) + AMP + D-fructofuranose 1,6-bisphosphate(4-) ⇌ ADP + beta-D-fructofuranose 6-phosphate(2-)  (intracellular)
   Genes: BPTD_0865

32. ATP:3-phospho-D-glycerate 1-phosphotransferase (MNXR4189_i), EC 2.7.2.3
   3-phosphonato-D-glyceroyl phosphate(4-) + ADP ⇌ 3-phospho-D-glycerate + ATP  (intracellular)
   Genes: BPTD_0996